Valine, leucine, and isoleucine metabolism in Saccharomyces cerevisiae S288C
Subsystem of lgmncmodiMM904_NADcorrected_1127_MTHFDi (tlawrence3/Tasmanian-Devil), a genome-scale metabolic model of Saccharomyces cerevisiae S288C. It holds 18 reactions and 12 genes.
The model file names no subsystems; reactions are grouped by the subsystem or pathway that their identifiers have in BiGG, VMH, KEGG or MetaCyc, so a group may be only a fragment of its pathway.

1. 2 aceto 2 hydroxybutanoate synthase  mitochondrial (ACHBSm), EC 2.2.1.6
   2_Oxobutanoate + Pyruvate → S 2 Aceto 2 hydroxybutanoate + CO2  (mitochondrion)
   Genes: ILV6 [YCL009C] and ILV2 [YMR108W]

2. Ketol acid reductoisomerase  2 Aceto 2 hydroxybutanoate   mitochondrial (KARA2im), EC 1.1.1.86
   S 2 Aceto 2 hydroxybutanoate → R 2 3 Dihydroxy 3 methylpentanoate  (mitochondrion)
   Genes: ILV5 [YLR355C]

3. Dihydroxy acid dehydratase  2 3 dihydroxy 3 methylpentanoate   mitochondrial (DHAD2m), EC 4.2.1.9
   R 2 3 Dihydroxy 3 methylpentanoate → S 3 Methyl 2 oxopentanoate  (mitochondrion)
   Genes: ILV3 [YJR016C]

4. Isoleucine transaminase  mitochondrial (ILETAm), EC 2.6.1.42
   2_Oxoglutarate + L_Isoleucine ⇌ S 3 Methyl 2 oxopentanoate + L_Glutamate  (mitochondrion)
   Genes: BAT1 [YHR208W]

5. Acetolactate synthase  mitochondrial (ACLSm), EC 2.2.1.6
   2 Pyruvate → S 2 Acetolactate + CO2  (mitochondrion)
   Genes: ILV6 [YCL009C] and ILV2 [YMR108W]

6. Acetohydroxy acid isomeroreductase  mitochondrial (KARA1im), EC 1.1.1.383, 1.1.1.86
   S 2 Acetolactate → R 2 3 Dihydroxy 3 methylbutanoate  (mitochondrion)
   Genes: ILV5 [YLR355C]

7. Dihydroxy acid dehydratase  2 3 dihydroxy 3 methylbutanoate   mitochondrial (DHAD1m), EC 4.2.1.9
   R 2 3 Dihydroxy 3 methylbutanoate → 3 Methyl 2 oxobutanoate  (mitochondrion)
   Genes: ILV3 [YJR016C]

8. 2 isopropylmalate synthase  mitochondrial (IPPSm), EC 2.3.3.13
   3 Methyl 2 oxobutanoate + Acetyl_CoA → 3 Carboxy 3 hydroxy 4 methylpentanoate + Coenzyme_A  (mitochondrion)
   Genes: LEU4 [YNL104C]

9. Isoleucine transaminase (ILETA), EC 2.6.1.42
   2_Oxoglutarate + L_Isoleucine ⇌ S 3 Methyl 2 oxopentanoate + L_Glutamate  (cytosol)
   Genes: BAT2 [YJR148W]

10. Leucine transaminase (LEUTA), EC 2.6.1.42, 2.6.1.6, 2.6.1.67
   2_Oxoglutarate + L_Leucine ⇌ 4 Methyl 2 oxopentanoate + L_Glutamate  (cytosol)
   Genes: BAT2 [YJR148W]

11. Valine transaminase (VALTA), EC 2.6.1.42, 2.6.1.6
   2_Oxoglutarate + L_Valine ⇌ 3 Methyl 2 oxobutanoate + L_Glutamate  (cytosol)
   Genes: BAT2 [YJR148W]

12. 2-isopropylmalate synthase (IPPS), EC 2.3.3.13
   3 Methyl 2 oxobutanoate + Acetyl_CoA → 3 Carboxy 3 hydroxy 4 methylpentanoate + Coenzyme_A  (cytosol)
   Genes: LEU9 [YOR108W] or LEU4 [YNL104C]

13. 2-isopropylmalate hydratase (IPPMIb), EC 4.2.1.33
   2_Isopropylmaleate ⇌ 3 Carboxy 3 hydroxy 4 methylpentanoate  (cytosol)
   Genes: LEU1 [YGL009C]

14. 3-isopropylmalate dehydrogenase (IPMD), EC 1.1.1.85
   3 Carboxy 2 hydroxy 4 methylpentanoate → 3 Carboxy 4 methyl 2 oxopentanoate  (cytosol)
   Genes: LEU2 [YCL018W]

15. 2-Oxo-4-methyl-3-carboxypentanoate decarboxylation (OMCDC), EC 1.1.1.85
   3 Carboxy 4 methyl 2 oxopentanoate → 4 Methyl 2 oxopentanoate + CO2  (cytosol)
   Genes: BAT2 [YJR148W]

16. 3-isopropylmalate dehydratase (IPPMIa), EC 4.2.1.33
   3 Carboxy 2 hydroxy 4 methylpentanoate ⇌ 2_Isopropylmaleate  (cytosol)
   Genes: LEU1 [YGL009C]

17. L-threonine deaminase (THRD_L), EC 4.3.1.19
   L_Threonine → 2_Oxobutanoate  (cytosol)
   Genes: CHA1 [YCL064C] or SRY1 [YKL218C]

18. Valine transaminase  mitochondiral (VALTAim), EC 2.6.1.42, 2.6.1.6
   2_Oxoglutarate + L_Valine → 3 Methyl 2 oxobutanoate + L_Glutamate  (mitochondrion)
   Genes: BAT1 [YHR208W]